One subsystem of 504.11 (emmamglass/PATHGENN), a genome-scale metabolic model of Kingella kingae: 13 reactions and 15 genes.
The model file names no subsystems; reactions are grouped by the subsystem or pathway that their identifiers have in BiGG, VMH, KEGG or MetaCyc, so a group may be only a fragment of its pathway.
The model names genes by KEGG entries, such as mdv:C5Q96_06450. These are probably homologs, not this organism's own genes.

reaction | equation | compartment | EC | gene rule | PMID
Nicotinamide ribonucleotide phosphohydrolase | Nicotinamide ribonucleotide + H2O ⇌ N-Ribosylnicotinamide + Phosphate | cytosol | 3.1.3.5 | mdv:C5Q96_06450 or kki:KKKWG1_1857 or hip:CGSHiEE_04680 or kki:KKKWG1_2139 | -
N-Ribosylnicotinamide:orthophosphate ribosyltransferase | Phosphate + N-Ribosylnicotinamide ⇌ H+ + Nicotinamide + Ribose 1-phosphate | cytosol | 2.4.2.1 | kki:KKKWG1_1160 | -
Nicotinamidase | Nicotinamide + H2O ⇌ NH3 + Niacin | cytosol | 3.5.1.19, 3.5.1.4 | kki:KKKWG1_0536 | -
Nicotinate Phosphoribosyltransferase | PPi + Nicotinate ribonucleotide ⇌ Niacin + PRPP | cytosol | 2.4.2.11 | aaxa:NCTC10138_01451 or kki:KKKWG1_1479 | -
Nicotinate D-ribonucleoside:orthophosphate ribosyltransferase | Nicotinate D-ribonucleoside + Phosphate ⇌ H+ + Niacin + Ribose 1-phosphate | cytosol | 2.4.2.1 | kki:KKKWG1_1160 | -
Quinolinate Synthase | Iminoaspartate + Glycerone-phosphate → Quinolinate + 2 H2O + Phosphate + H+ | cytosol | 2.5.1.72 | saga:M5M_19155 | -
Rxnbwi-19.X | ATP + NAD ⇌ NADP + ADP + H+ | cytosol | 2.7.1.23 | kki:KKKWG1_2175 | -
Nicotinamide-D-ribonucleotide amidohydrolase | H2O + Nicotinamide ribonucleotide ⇌ NH3 + Nicotinate ribonucleotide | cytosol | 3.5.1.42 | kki:KKKWG1_1904 | -
Nicotinate D-ribonucleotide phosphohydrolase | Nicotinate ribonucleotide + H2O → Nicotinate D-ribonucleoside + Phosphate | cytosol | 3.1.3.5 | mdv:C5Q96_06450 or kki:KKKWG1_1857 or hip:CGSHiEE_04680 or kki:KKKWG1_2139 | -
Atp:Nicotinamide-Nucleotide Adenylyltransferase, Nucleus | ATP + Nicotinate ribonucleotide → PPi + Deamido-NAD | cytosol | 2.7.7.1, 2.7.7.18 | kki:KKKWG1_0707 or gdj:Gdia_1083 | -
Nad(+) Synthetase | Deamido-NAD + ATP + NH3 → NAD + PPi + AMP + 2 H+ | cytosol | 6.3.1.5, 6.3.5.1 | kki:KKKWG1_0462 | -
Nad(+) Synthase (Glutamine-Hydrolysing) | H2O + ATP + L-Glutamine + Deamido-NAD → NAD + PPi + AMP + L-Glutamate + 2 H+ | cytosol | 6.3.5.1 | lhk:LHK_01269 | -
Atp:Nicotinamide-Nucleotide Adenylyltransferase, Nucleus | ATP + Nicotinamide ribonucleotide ⇌ NAD + PPi | cytosol | 2.7.7.1, 2.7.7.18 | kki:KKKWG1_0707 or gdj:Gdia_1083 | -

Subsystem: Nicotinate and nicotinamide metabolism